Methane metabolism in Bacillus cereus VD154
Subsystem of AGORA2 Bacillus cereus VD154, a genome-scale metabolic model of Bacillus cereus VD154, version 2.01. It holds 3 reactions and 3 genes.

reaction | equation | compartment | EC | gene rule | PMID
alpha,beta-Dihydroxyethyl-TPP:formaldehyde glycolaldehydetransferase | alpha,beta-Dihydroxyethyl-ThDP + formaldehyde ⇌ glycerone + proton + Thiamine diphosphate | cytosol | - | WP_000366451.1 | -
D-Xylulose-5-phosphate:formaldehyde glycolaldehydetransferase | formaldehyde + D-xylulose 5-phosphate(2-) ⇌ glycerone + Glyceraldehyde 3-phosphate | cytosol | - | WP_000366451.1 | -
S-(hydroxymethyl)glutathione:NADP+ oxidoreductase | S-(hydroxymethyl)glutathione(1-) + Nicotinamide adenine dinucleotide phosphate ⇌ S-formylglutathionate(1-) + proton + Nicotinamide adenine dinucleotide phosphate - reduced | cytosol | 1.1.1.284 | IK5_RS05295 or WP_000649086.1 | -

Genes: WP_000366451.1, IK5_RS05295, WP_000649086.1